bin2.mdl (vicru93/Community-scale-metabolic-modelling-in-AD): Pantothenate and CoA biosynthesis
Organism: an organism or community that the file does not name
9 reactions and 10 genes.
The model file names no subsystems; reactions are grouped by the subsystem or pathway that their identifiers have in BiGG, VMH, KEGG or MetaCyc, so a group may be only a fragment of its pathway.

- 2,3-Dihydroxy-isovalerate → H2O + 3-Methyl-2-oxobutanoate in the cytosol. 2,3-Dihydroxy-3-methylbutanoate hydro-lyase (EC 4.2.1.9), encoded by bin2_SPAdes_re-assembly_contigs.fa_assembly.RAST.CDS.2402_mRNA and bin2_SPAdes_re-assembly_contigs.fa_assembly.RAST.CDS.2402.
- ATP + Pantoate ⇌ ADP + H+ + (2R)-2-hydroxy-3,3-dimethyl-4-(phosphonatooxy)butanoate in the cytosol. ATP:(R)-pantoate 4-phosphotransferase (EC 2.7.1.169), encoded by bin2_SPAdes_re-assembly_contigs.fa_assembly.RAST.CDS.341.
- ATP + beta-Alanine + (2R)-2-hydroxy-3,3-dimethyl-4-(phosphonatooxy)butanoate → PPi + AMP + 2 H+ + 4-phosphopantothenate in the cytosol. (R)-4-phosphopantoate:beta-alanine ligase (AMP-forming) (EC 6.3.2.36), encoded by bin2_SPAdes_re-assembly_contigs.fa_assembly.RAST.CDS.2570 and bin2_SPAdes_re-assembly_contigs.fa_assembly.RAST.CDS.2570_mRNA.
- CTP + L-Cysteine + 4-phosphopantothenate → PPi + CMP + 2 H+ + (R)-4'-Phosphopantothenoyl-L-cysteine in the cytosol. (R)-4'-Phosphopantothenate:L-cysteine ligase (EC 6.3.2.5), encoded by bin2_SPAdes_re-assembly_contigs.fa_assembly.RAST.CDS.342.
- H+ + (R)-4'-Phosphopantothenoyl-L-cysteine → CO2 + Phosphopantetheine in the cytosol. N-[(R)-4'-Phosphopantothenoyl]-L-cysteine carboxy-lyase (EC 4.1.1.36), encoded by bin2_SPAdes_re-assembly_contigs.fa_assembly.RAST.CDS.342.
- ATP + Phosphopantetheine → PPi + Dephospho-CoA in the cytosol. ATP:pantetheine-4'-phosphate adenylyltransferase (EC 2.7.7.3), encoded by bin2_SPAdes_re-assembly_contigs.fa_assembly.RAST.CDS.643 and bin2_SPAdes_re-assembly_contigs.fa_assembly.RAST.CDS.643_mRNA.
- ATP + Dephospho-CoA → ADP + CoA + H+ in the cytosol. ATP:dephospho-CoA 3'-phosphotransferase (EC 2.7.1.24), encoded by bin2_SPAdes_re-assembly_contigs.fa_assembly.RAST.CDS.2926 and bin2_SPAdes_re-assembly_contigs.fa_assembly.RAST.CDS.2926_mRNA.
- ATP + L-Cysteine + 4-phosphopantothenate → PPi + AMP + 2 H+ + (R)-4'-Phosphopantothenoyl-L-cysteine in the cytosol. (R)-4'-Phosphopantothenate:L-cysteine ligase (EC 6.3.2.51, 6.3.2.5), encoded by bin2_SPAdes_re-assembly_contigs.fa_assembly.RAST.CDS.342.
- CoA + apo-ACP → Adenosine 3-5-bisphosphate + ACP in the cytosol. CoA:apo-[acyl-carrier-protein] pantetheinephosphotransferase (EC 2.7.8.7, 2.7.8.-), no gene assigned.